One subsystem of filtered-Reactions.tbl (DriesClose/Validation-PaRMMoSaHN), a genome-scale metabolic model of an organism or community that the file does not name: 26 reactions and 5 genes.

reaction | equation | compartment | EC | gene rule | PMID
Acetyl-CoA:acetyl-CoA C-acetyltransferase | 2 Acetyl-CoA ⇌ CoA + Acetoacetyl-CoA | cytosol | 2.3.1.16, 2.3.1.9 | BCPNCO_14705 or BCPNCO_19510 | -
(S)-3-Hydroxybutanoyl-CoA:NAD+ oxidoreductase | NAD + (S)-3-Hydroxybutyryl-CoA ⇌ H+ + NADH + Acetoacetyl-CoA | cytosol | 1.1.1.35 | BCPNCO_13885 | -
butanal:NAD+ oxidoreductase (CoA-acylating) | NAD + CoA + Butanal ⇌ H+ + NADH + Butyryl-CoA | cytosol | 1.2.1.57 | BCPNCO_19285 or BCPNCO_19935 | -
butanal:NADP+ oxidoreductase (CoA-acylating) | NADP + CoA + Butanal ⇌ H+ + NADPH + Butyryl-CoA | cytosol | 1.2.1.57 | BCPNCO_19285 or BCPNCO_19935 | -
butanoyl-CoA:acetyl-CoA C-butanoyltransferase | Acetyl-CoA + Butyryl-CoA ⇌ CoA + 3-Oxohexanoyl-CoA | cytosol | 2.3.1.9, 2.3.1.16 | BCPNCO_14705 or BCPNCO_19510 | -
(S)-Hydroxyhexanoyl-CoA:NAD+ oxidoreductase | NAD + (S)-Hydroxyhexanoyl-CoA ⇌ H+ + NADH + 3-Oxohexanoyl-CoA | cytosol | 1.1.1.35 | BCPNCO_13885 | -
(S)-3-Hydroxybutanoyl-CoA hydro-lyase | (S)-3-Hydroxybutyryl-CoA ⇌ H2O + Crotonyl-CoA | cytosol | 4.2.1.150 | - | -
(3R)-3-Hydroxybutanoyl-CoA hydro-lyase | (R)-3-Hydroxybutanoyl-CoA ⇌ H2O + Crotonyl-CoA | cytosol | 4.2.1.150 | - | -
rxn03874 | H2O + H+ + Crotonyl-CoA ⇌ 3-Hydroxybutanoyl-CoA | cytosol | 4.2.1.150 | - | -
(S)-3-Hydroxyhexadecanoyl-CoA:NAD+ oxidoreductase | NAD + (S)-3-Hydroxyhexadecanoyl-CoA ⇌ H+ + NADH + 3-Oxopalmitoyl-CoA | cytosol | 1.1.1.35 | BCPNCO_13885 | -
(S)-3-Hydroxydodecanoyl-CoA:NAD+ oxidoreductase | NAD + (S)-3-Hydroxydodecanoyl-CoA ⇌ H+ + NADH + 3-Oxododecanoyl-CoA | cytosol | 1.1.1.35 | BCPNCO_13885 | -
(S)-Hydroxydecanoyl-CoA:NAD+ oxidoreductase | NAD + (S)-Hydroxydecanoyl-CoA ⇌ H+ + NADH + 3-Oxodecanoyl-CoA | cytosol | 1.1.1.35 | BCPNCO_13885 | -
(S)-Hydroxyoctanoyl-CoA:NAD+ oxidoreductase | NAD + (S)-Hydroxyoctanoyl-CoA ⇌ H+ + NADH + 3-Oxooctanoyl-CoA | cytosol | 1.1.1.35 | BCPNCO_13885 | -
3alpha,7alpha,24-trihydroxy-5beta-cholestanoyl-CoA:NAD+ oxidoreductase | NAD + 3alpha,7alpha,24-Trihydroxy-5beta-cholestanoyl-CoA ⇌ H+ + NADH + 3alpha,7alpha-Dihydroxy-5beta-24-oxocholestanoyl-CoA | cytosol | 1.1.1.35 | BCPNCO_13885 | -
3alpha,7alpha,12alpha,24-tetrahydroxy-5beta-cholestanoyl-CoA:NAD+ oxidoreductase | NAD + 3alpha,7alpha,12alpha,24-Tetrahydroxy-5beta-cholestanoyl-CoA ⇌ H+ + NADH + 3alpha,7alpha,12alpha-Trihydroxy-5beta-24-oxocholestanoyl-CoA | cytosol | 1.1.1.35 | BCPNCO_13885 | -
3alpha,7alpha,12alpha,24-tetrahydroxy-5beta-cholestanoyl-CoA:NAD+ oxidoreductase | NAD + (24R,25R)-3alpha,7alpha,12alpha,24-Tetrahydroxy-5beta-cholestan-26- oyl-CoA ⇌ H+ + NADH + 3alpha,7alpha,12alpha-Trihydroxy-5beta-24-oxocholestanoyl-CoA | cytosol | 1.1.1.35 | BCPNCO_13885 | -
(3S)-3-Hydroxyacyl-CoA:NAD+ oxidoreductase | NAD + (Hydroxymethylphenyl)succinyl-CoA ⇌ H+ + NADH + Benzoylsuccinyl-CoA | cytosol | 1.1.1.35 | BCPNCO_13885 | -
(S)-3-hydroxyacyl-CoA:NAD+ oxidoreductase | H+ + NADH + 3-Oxoadipyl-CoA → NAD + (3S)-3-Hydroxyadipyl-CoA | cytosol | 1.1.1.35 | BCPNCO_13885 | -
(3S)-3-Hydroxyacyl-CoA:NAD+ oxidoreductase | NAD + (S)-3-Hydroxyacyl-CoA ⇌ H+ + NADH + 3-Oxoacyl-CoA | cytosol | 1.1.1.35 | BCPNCO_13885 | -
(S)-3-Hydroxytetradecanoyl-CoA:NAD+ oxidoreductase | H+ + NADH + 3-Oxotetradecanoyl-CoA → NAD + (S)-3-Hydroxytetradecanoyl-CoA | cytosol | 1.1.1.35 | BCPNCO_13885 | -
rxn07680 | NAD + 3-Hydroxy-OPC8-CoA ⇌ H+ + NADH + 3-Oxo-OPC8-CoA | cytosol | 1.1.1.35 | BCPNCO_13885 | -
rxn07684 | NAD + 3-Hydroxy-OPC6-CoA ⇌ H+ + NADH + 3-Oxo-OPC6-CoA | cytosol | 1.1.1.35 | BCPNCO_13885 | -
rxn07688 | NAD + 3-Hydroxy-OPC4-CoA ⇌ H+ + NADH + 3-Oxo-OPC4-CoA | cytosol | 1.1.1.35 | BCPNCO_13885 | -
3-hydroxy-5-methylhex-4-enoyl-CoA:NAD+ oxidoreductase | NAD + 3-Hydroxy-5-methylhex-4-enoyl-CoA ⇌ H+ + NADH + 5-Methyl-3-oxo-4-hexenoyl-CoA | cytosol | 1.1.1.35 | BCPNCO_13885 | -
3-hydroxyacyl-CoA dehydrogenase (3-oxooctadecanoyl-CoA) | NAD + (S)-3-Hydroxyoctadecanoyl-CoA → H+ + NADH + 3-Oxostearoyl-CoA | cytosol | 1.1.1.35 | BCPNCO_13885 | -
3-Hydroxy-2-methylpropanoate:NAD+ oxidoreductase | NAD + (2R)-3-hydroxy-2-methylpropanoate ⇌ H+ + NADH + (2S)-2-methyl-3-oxopropanoate | cytosol | 1.1.1.35 | BCPNCO_13885 | -

Genes: BCPNCO_14705, BCPNCO_19510, BCPNCO_19285, BCPNCO_19935, BCPNCO_13885

Subsystem: pyruvate fermentation to butanol II (engineered)